39490.0 (lanl/friendlyNets): genome-scale metabolic model of Eubacterium ramulus
File 39490.0.xml in the GitHub repository lanl/friendlyNets.

The model has 1085 reactions, 1058 metabolites and 695 genes. Metabolites by compartment: cytosol 958, extracellular space 100.
The model file names no subsystems; reactions are grouped by the subsystem or pathway that their identifiers have in BiGG, VMH, KEGG or MetaCyc, so a group may be only a fragment of its pathway.

Subsystems (reactions, genes):
- Reactions with no subsystem: 260, 221
- Transport: 110, 75
- Exchange and demand reactions: 103, 0
- Purine metabolism: 50, 40
- Pyrimidine metabolism: 41, 35
- Porphyrin and chlorophyll metabolism: 32, 23
- Fatty acid biosynthesis: 31, 16
- Phenylalanine, tyrosine and tryptophan biosynthesis: 21, 17
- Arginine and proline metabolism: 17, 19
- Glycolysis / Gluconeogenesis: 16, 29
- Glycine, serine and threonine metabolism: 16, 20
- Cysteine and methionine metabolism: 15, 18
- Alanine, aspartate and glutamate metabolism: 14, 22
- Lysine biosynthesis: 14, 10
- Pantothenate and CoA biosynthesis: 13, 8
- Nicotinate and nicotinamide metabolism: 13, 11
- Fatty acid elongation: 13, 10
- Terpenoid backbone biosynthesis: 13, 10
- Galactose metabolism: 12, 11
- Amino sugar and nucleotide sugar metabolism: 11, 9
- Ubiquinone and other terpenoid-quinone biosynthesis: 11, 6
- Folate biosynthesis: 10, 6
- Histidine metabolism: 10, 10
- Valine, leucine and isoleucine biosynthesis: 10, 11
- Pentose phosphate pathway: 10, 10
- biotin biosynthesis I: 10, 8
- Riboflavin metabolism: 9, 5
- Thiamine metabolism: 9, 7
- One carbon pool by folate: 9, 8
- Fatty Acid Degradation: 9, 9
- Citrate cycle (TCA cycle): 8, 10
- Valine, leucine and isoleucine degradation: 8, 12
- Propanoate metabolism: 8, 23
- Peptidoglycan biosynthesis: 7, 6
- Pentose and glucuronate interconversions: 7, 7
- Starch and sucrose metabolism: 7, 11
- Biotin metabolism: 6, 1
- Butanoate metabolism: 6, 10
- Glyoxylate and dicarboxylate metabolism: 5, 6
- Glycerophospholipid metabolism: 5, 5
- Pyruvate metabolism: 5, 10
- molybdenum cofactor biosynthesis: 5, 5
- Vitamin B6 metabolism: 5, 3
- Methane metabolism: 4, 5
- Phenylalanine metabolism: 4, 13
- Glycerolipid metabolism: 3, 6
- Fructose and mannose metabolism: 3, 3
- superpathway of chorismate metabolism: 3, 1
- Nitrogen metabolism: 3, 3
- D-Glutamine and D-glutamate metabolism: 3, 3
- Synthesis and degradation of ketone bodies: 3, 3
- ubiquinol-8 biosynthesis (eukaryotic): 3, 0
- glycine biosynthesis II: 3, 0
- L-methionine biosynthesis I: 3, 0
- mevalonate pathway III (archaea): 3, 0
- Taurine and hypotaurine metabolism: 2, 4
- Carbon fixation in photosynthetic organisms: 2, 5
- Lipoic acid metabolism: 2, 1
- Lysine degradation: 2, 2
- ATP biosynthesis: 2, 7
- adenosylcobalamin biosynthesis II (aerobic): 2, 1
- D-Alanine metabolism: 2, 4
- aerobic respiration I (cytochrome c): 2, 7
- Tryptophan metabolism: 2, 1
- beta-Alanine metabolism: 2, 2
- long-chain fatty acid activation: 2, 2
- thiazole biosynthesis II (aerobic bacteria): 2, 2
- Benzoate degradation: 1, 3
- (aminomethyl)phosphonate degradation: 1, 1
- 2-deoxy-D-glucose 6-phosphate degradation: 1, 2
- L-lysine biosynthesis I: 1, 1
- rubber biosynthesis: 1, 1
- glycerol degradation V: 1, 1
- Glutathione metabolism: 1, 2
- Tyrosine metabolism: 1, 1
- acetoin degradation: 1, 3
- ophiobolin F biosynthesis: 1, 2
- Sulfur metabolism: 1, 3
- Selenocompound metabolism: 1, 1
- Streptomycin biosynthesis: 1, 1
- Carbon fixation pathways in prokaryotes: 1, 4
- Lipopolysaccharide biosynthesis: 1, 2
- 9-decynoate biosynthesis: 1, 2
- sedoheptulose bisphosphate bypass: 1, 3
- thiamine diphosphate biosynthesis I (E. coli): 1, 1
- thiazole biosynthesis I (facultative anaerobic bacteria): 1, 1
- pyruvate fermentation to acetate and lactate I: 1, 4
- S-methyl-5'-thioadenosine degradation III: 1, 1
- methylerythritol phosphate pathway I: 1, 1
- glycogen degradation I: 1, 2
- L-lysine degradation VII: 1, 0
- poly(ribitol phosphate) wall teichoic acid biosynthesis I (B. subtilis): 1, 0
- enterobacterial common antigen biosynthesis: 1, 0
- pyridoxal 5'-phosphate biosynthesis II: 1, 0
- L-histidine degradation V: 1, 0
- L-cysteine degradation II: 1, 0

Biomass reaction biomass: 0.00719528 Siroheme + 0.00719528 Mn2+ + 0.00309563 glycerol teichoic acid (n=45), linked, unsubstituted + 0.00309563 Stearoyllipoteichoic acid (n=24), linked, unsubstituted + 0.00309563 Stearoyllipoteichoic acid (n=24), linked, glucose substituted + 0.0251172 phosphatidylethanolamine dioctadecanoyl + 0.00719528 Heme + 0.0251172 Stearoylcardiolipin (B. subtilis) + 0.00309563 Stearoyllipoteichoic acid (n=24), linked, N-acetyl-D-glucosamine + 0.00309563 glycerol teichoic acid (n=45), linked, D-ala substituted + 0.00309563 tcam + 0.00719528 GSH + 0.00309563 Stearoyllipoteichoic acid (n=24), linked, D-alanine substituted + 0.00719528 Cl- + 0.00309563 glycerol teichoic acid (n=45), linked, glucose substituted + 0.0116907 dGTP + 0.00719528 S-Adenosyl-L-methionine + 0.409331 Glycine + 0.176189 L-Phenylalanine + RNA transcription + Protein biosynthesis + 0.161028 L-Proline + 0.00719528 Calomide + 0.00719528 Tetrahydrofolate + 0.00719528 FAD + 0.0544956 L-Tryptophan + 0.0151845 TTP + 0.0424026 GTP + 0.11104 L-Tyrosine + 0.0251172 Phosphatidylglycerol dioctadecanoyl + 0.186842 L-Threonine + 0.267561 L-Alanine + 0.00719528 Sulfate + 0.0261242 CTP + 0.261005 L-Glutamine + 41.2914 ATP + 0.00719528 NADP + 0.056954 L-Cysteine + 0.00719528 Fe2+ + 0.00719528 BIOT + 0.193398 L-Arginine + 0.00719528 Putrescine + 0.34746 L-Leucine + 0.00719528 UDP-N-acetylglucosamine + 0.00719528 CoA + 0.00719528 ACP + 0.00719528 Spermidine + 0.148326 L-Aspartate + 0.00719528 TPP + 0.00719528 Mg + 0.00309563 Bactoprenyl diphosphate + 0.00719528 NAD + DNA replication + 0.261005 L-Glutamate + 0.00309563 Peptidoglycan polymer (n subunits) + 0.0151845 dATP + 0.00719528 FMN + 0.00719528 Ca2+ + 0.00719528 K+ + 0.216753 L-Serine + 0.00719528 Zn2+ + 0.00719528 Menaquinone 8 + 0.307716 L-Valine + 0.148326 L-Asparagine + 41.257 H+ + 0.0819482 L-Histidine + 0.113498 L-Methionine + 0.0116907 dCTP + 0.00719528 Riboflavin + 0.270429 L-Isoleucine + 0.0282247 UTP + 0.00719528 5-Methyltetrahydrofolate + 0.00719528 fe3 + 0.323695 L-Lysine + 0.00719528 10-Formyltetrahydrofolate + 0.00719528 Ubiquinone-8 + 0.00719528 Co2+ + 0.00719528 Cu2+ + 0.00719528 Pyridoxal phosphate + 0.00719528 2-Demethylmenaquinone 8 => 0.00719528 apo-ACP + Biomass + 0.00719528 Cobinamide + 41.2498 Phosphate + 0.00719528 Dimethylbenzimidazole + 41.257 ADP + 0.0123825 Peptidoglycan polymer (n-1 subunits) + 45.354 H2O + 0.184897 PPi